D-galactonate degradation in an organism or community that the file does not name
Subsystem of GCA_000026225.1 (dienerlab/2026_strain_course), a genome-scale metabolic model of an organism or community that the file does not name. It holds 3 reactions and 4 genes.

- D-Galactonate → H2O + 2-Dehydro-3-deoxy-D-galactonate in the cytosol. D-Galactonate hydro-lyase (EC 4.2.1.140, 4.2.1.6), encoded by CU928158_2_3542 or CU928158_2_3773. KEGG R03033; MetaNetX MNXR99957.
- ATP + 2-Dehydro-3-deoxy-D-galactonate → H+ + ADP + 2-Dehydro-3-deoxy-D-galactonate 6-phosphate in the cytosol. ATP:2-dehydro-3-deoxy-galactonokinase (EC 2.7.1.178, 2.7.1.58), encoded by CU928158_2_3775. KEGG R03387; MetaNetX MNXR97213.
- 2-Dehydro-3-deoxy-D-galactonate 6-phosphate ⇌ Pyruvate + Glyceraldehyde3-phosphate in the cytosol. 2-dehydro-3-deoxy-D-galactonate-6-phosphate D-glyceraldehyde-3-phosphate-lyase (pyruvate-forming) (EC 4.1.2.55, 4.1.2.14), encoded by CU928158_2_1141. KEGG R01064; MetaNetX MNXR97220.